Fructose and mannose metabolism in Bacteroides sp.
Subsystem of Bacteroides sp. 2_1_33B (cgj-tang/MAMBO_MCMC_run), a genome-scale metabolic model of Bacteroides sp.. It holds 4 reactions and 6 genes.
The model file names no subsystems; reactions are grouped by the subsystem or pathway that their identifiers have in BiGG, VMH, KEGG or MetaCyc, so a group may be only a fragment of its pathway.

1. D-Fructose 1-phosphate D-glyceraldehyde-3-phosphate-lyase, EC 4.1.2.13
   D-Fructose 1-phosphate ⇌ Dihydroxyacetone phosphate + D-Glyceraldehyde  (cytosol)
   Genes: 0000000.0.peg.2499

2. GDP-L-fucose synthase, EC 1.1.1.271
   GDP-4-dehydro-6-deoxy-alpha-D-mannose(2-) + H+ + NADPH → GDP-L-fucose(2-) + NADP+  (cytosol)
   Genes: 0000000.0.peg.822

3. Alpha-galactosidase (EC 3.2.1.22)
   H2O + mannotriose (beta-1,4) ⇌ D-Galactose + Melibiose  (cytosol)
   Genes: 0000000.0.peg.1013 or 0000000.0.peg.3682 or 0000000.0.peg.3845

4. D-sorbitol dehydrogenase (D-fructose producing), EC 1.1.1.14
   NAD+ + D-glucitol → D-Fructose + H+ + NADH  (cytosol)
   Genes: 0000000.0.peg.3801